Genome-scale model of Yarrowia lipolytica W29 (yhong075-sketch/iyali26_gem): Glycerolipid metabolism
Organism: Yarrowia lipolytica
28 reactions and 37 genes.

reaction | equation | compartment | EC | gene rule | PMID
glycerol-3-phosphate/dihydroxyacetone phosphate acyltransferase | acyl-CoA + glycerol 3-phosphate => CoA + 1-acyl-sn-glycerol 3-phosphate | lipid particle | 2.3.1.15 | YALI1_C00230g | -
DGPP phosphatase | H2O + 1,2-diacylglycerol 3-diphosphate => H+_p+1 + phosphate + phosphatidate | vacuolar membrane | - | YALI1_B19107g | -
diacylglycerol pyrophosphate phosphatase | H2O + phosphatidate => phosphate + diglyceride | vacuolar membrane | 3.1.3.4 | YALI1_B19107g | -
DAG lipase, mitochondrion | H2O + diglyceride => H+_p+1 + 1-monoglyceride + fatty acid | mitochondria | - | YALI1_E37118g | -
diacylglycerol pyrophosphate phosphatase | phosphatidate + H2O => phosphate + diglyceride | endosomal membrane | 3.1.3.4 | YALI1_D35593g | -
PC diacylglycerol acyltransferase | phosphatidylcholine + diglyceride <=> triglyceride + 1-acylglycerophosphocholine | endosomal membrane | 2.3.1.158 | COBRAProtein908 | -
diacylglycerol acyltransferase | acyl-CoA + diglyceride => CoA + triglyceride | endosomal membrane | 2.3.1.20 | COBRAProtein927 | - Closed in the default model.
diacylglycerol pyrophosphate phosphatase | H2O + phosphatidate => phosphate + diglyceride | Golgi membrane | 3.1.3.4 | YALI1_B19107g | - Closed in the default model.
extracellular tributyrin hydrolysis | H2O + tributyrin => butyrate + dibutyrin | extracellular | 3.1.1.3 | LIP2 | -
extracellular dibutyrin hydrolysis | H2O + dibutyrin => butyrate + monobutyrate | extracellular | 3.1.1.34 | LIP2 | -
extracellular monobutyrate hydrolysis | H2O + monobutyrate => glycerol + butyrate | extracellular | - | COBRAProtein956 and COBRAProtein955 | -
D-Glyceraldehyde:NAD+ oxidoreductase | NADH + D-glyceraldehyde <=> NAD + glycerol | cytoplasm | 1.2.1.3 | YALI1_B02194g or YALI1_C04093g or COBRAProtein147 or YALI1_F31215g | -
glycerol dehydrogenase (NADP-dependent) | NADP(+)_C21H28N7O17P3 + glycerol => H+_p+1 + NADPH + glycerone | cytoplasm | 1.1.1.156 | YALI1_A21000g or COBRAProtein124 or YALI1_B09211g or YALI1_B28394g or YALI1_C12619g or YALI1_C18771g or YALI1_D05111g or YALI1_E22041g or YALI1_F10224g or COBRAProtein136 | -
alcohol dehydrogenase (glycerol, NADP) | H+_p+1 + NADPH + D-glyceraldehyde => NADP(+)_C21H28N7O17P3 + glycerol | cytoplasm | 1.2.1.3, 1.1.1.2, 1.1.1.21, 1.1.1.372, 1.1.1.72 | YALI1_C353g or YALI1_B20108g or YALI1_A21000g or COBRAProtein124 or YALI1_B09211g or YALI1_B28394g or YALI1_C12619g or YALI1_C18771g or YALI1_D05111g or YALI1_E22041g or YALI1_F10224g or COBRAProtein136 or YALI1_D09870g | -
glycerol kinase | ATP + glycerol => ADP + glycerol 3-phosphate | cytoplasm | 2.7.1.30 | YALI1_F00654g | -
dihydroxyacetone kinase | ATP + glycerone => 2 H+_p+1 + ADP + dihydroxyacetone phosphate | cytoplasm | 2.7.1.29 | YALI1_F12917g or YALI1_E24532g | -
ATP:glycerone phosphotransferase | ATP + glycerone => H+_p+1 + ADP + Glyceron phosphate | cytoplasm | 2.7.1.29 | YALI1_F02508g or YALI1_F12917g | -
D-Glyceraldehyde:NAD+ oxidoreductase | H2O + NAD + D-glyceraldehyde => H+_p+1 + NADH + D-glycerate | cytoplasm | 1.2.1.3 | YALI1_B02194g or YALI1_C04093g or COBRAProtein147 or YALI1_F31215g | -
ATP:(R)-glycerate 3-phosphotransferase | ATP + D-glycerate => ADP + 3-phosphoglycerate | cytoplasm | 2.7.1.31 | COBRAProtein1011 | -
diacylglycerol pyrophosphate phosphatase, yeast-specific | H2O + phosphatidate => phosphate + 1,2-Diacyl-sn-glycerol | cytoplasm | - | YALI1_D35593g | -
Triacyglycerol synthesis | 0.27 palmitoyl-CoA + 0.05 stearoyl-CoA + 0.06 lauroyl-CoA + 0.1 myristoyl-CoA + 0.09 oleoyl-CoA + 0.24 linoleoyl-CoA + 0.01 1,2-Diacyl-sn-glycerol + 0.17 Hexadecenoyl-CoA + 0.02 Decanoyl-CoA => CoA + 0.01 triglyceride | cytoplasm | - | COBRAProtein1026 | -
triolein hydrolysis | triolein + 3 H2O => glycerol + 3 oleate | extracellular | - | LIP2 | -
triacylglycerol lipase | H2O + triglyceride => H+_p+1 + fatty acid + diglyceride | lipid particle | 3.1.1.3, 3.1.1.- | YALI1_D21511g or YALI1_F13550g | -
DAG lipase, lipid particle | H2O + diglyceride => H+_p+1 + fatty acid + 1-monoglyceride | lipid particle | 3.1.1.- | COBRAProtein924 | -
MAG lipase | H2O + 1-monoglyceride => H+_p+1 + glycerol + fatty acid | lipid particle | - | YALI1_C20224g | -
diacylglycerol acyltransferase | acyl-CoA + diglyceride <=> CoA + triglyceride | lipid particle | 2.3.1.20 | COBRAProtein927 | -
acyl-CoA:1,2-diacyl-sn-glycerol O-acyltransferase | Acyl-coA + 1,2-Diacyl-sn-glycerol => CoA + Triacylglycerol | endoplasmic reticulum | 2.3.1.20 | COBRAProtein1026 | -
triacylglycerol acylhydrolase | H2O + Triacylglycerol => 1,2-Diacyl-sn-glycerol + Hexadecanoic acid | endoplasmic reticulum | 3.1.1.-, 3.1.1.3 | YALI1_D21511g or COBRAProtein956 or YALI1_E37118g or YALI1_F13550g or COBRAProtein1041 | -

Genes: YALI1_C353g, YALI1_B20108g, YALI1_A21000g, COBRAProtein124, YALI1_B09211g, YALI1_B28394g, YALI1_C12619g, YALI1_C18771g, YALI1_D05111g, YALI1_E22041g, YALI1_F10224g, COBRAProtein136, YALI1_D09870g, YALI1_F12917g, YALI1_E24532g, YALI1_F00654g, YALI1_C00230g, YALI1_D21511g, YALI1_F13550g, COBRAProtein908, YALI1_B19107g, COBRAProtein924, YALI1_E37118g, YALI1_C20224g, COBRAProtein927, YALI1_D35593g, LIP2, COBRAProtein956, COBRAProtein955, YALI1_B02194g, YALI1_C04093g, COBRAProtein147, YALI1_F31215g, YALI1_F02508g, COBRAProtein1011, COBRAProtein1026, COBRAProtein1041